Primary bile acid biosynthesis in Bifidobacterium longum subsp. longum (strain ATCC 15707 / DSM 20219 / JCM 1217 / NCTC 11818 / E194b)
Subsystem of Path2Models BMID000000140816, a genome-scale metabolic model of Bifidobacterium longum subsp. longum (strain ATCC 15707 / DSM 20219 / JCM 1217 / NCTC 11818 / E194b). It holds 2 reactions and 1 gene.
The model assigns no subsystems; reactions are grouped by the KEGG pathway of their KEGG reaction, so a group may be only a fragment of its pathway. Arrows are two-way because the pipeline did not curate directions.

reaction | equation | compartment | EC | gene rule | PMID
Glycocholate amidohydrolase | glycocholate + H2O <=> glycine + cholate | intracellular | 3.5.1.24 | bsh [BLLJ_0817] | -
Taurocholate amidohydrolase | H2O + Taurocholate <=> taurine + cholate | intracellular | 3.5.1.24 | bsh [BLLJ_0817] | -